One subsystem of Model Exported from COBRA Toolbox (emilpaulitz/PCM), a genome-scale metabolic model of an organism or community that the file does not name: 3 reactions and 1 gene.

reaction | equation | compartment | EC | gene rule | PMID
hydrogen-peroxide:hydrogen-peroxide oxidoreductase | 2 Hydrogen peroxide + 0.447799 prot_standard -> 2 H2O, water + O2, oxygen | chloroplast | 1.11.1.21, 1.11.1.6 | - | -
superoxide:superoxide oxidoreductase (reversible) | O2, oxygen + Hydrogen peroxide + 5.09417e-05 prot_G00585 -> 2 H+, proton + 2 Superoxide | chloroplast | 1.15.1.1 | ATTsu_0_2G27590 | -
superoxide:superoxide oxidoreductase | 2 H+, proton + 2 Superoxide + 5.09417e-05 prot_G00585 -> O2, oxygen + Hydrogen peroxide | chloroplast | 1.15.1.1 | ATTsu_0_2G27590 | -

Subsystem: MetaCyc:superoxide radicals degradation